Leucine Degradation and HMG-CoA Metabolism in Staphylococcus aureus subsp. aureus Mu3
Subsystem of Staphylococcus_aureus_subsp._aureus_Mu3_SEED_model (yw595/SEED), a genome-scale metabolic model of Staphylococcus aureus subsp. aureus Mu3. It holds 4 reactions and 4 genes.

reaction | equation | compartment | EC | gene rule | PMID
rxn00806: L-Leucine:2-oxoglutarate aminotransferase | 2-Oxoglutarate + L-Leucine ⇌ L-Glutamate + 4MOP | cytosol | 2.6.1.6 | peg.520 | -
rxn07432 | TPP + H+ + 4MOP → CO2 + 3-Methyl-1-hydroxybutyl-TPP | cytosol | 1.2.4.4 | peg.1399 and peg.1400 and peg.1399 | -
rxn07433 | Lipoamide + 3-Methyl-1-hydroxybutyl-TPP ⇌ TPP + S-(3-Methylbutanoyl)-dihydrolipoamide-E | cytosol | 1.2.4.4 | peg.1399 and peg.1400 and peg.1399 | -
rxn06586: 3-methylbutanoyl-CoA:enzyme N6-(dihydrolipoyl)lysine | Dihydrolipoamide + Isovaleryl-CoA ⇌ CoA + S-(3-Methylbutanoyl)-dihydrolipoamide-E | cytosol | 2.3.1.168 | peg.1398 | -